One subsystem of AGORA2 Bacteroides ovatus CL02T12C04, a genome-scale metabolic model of Bacteroides ovatus CL02T12C04, version 2.01: 4 reactions and 11 genes.

reaction | equation | compartment | EC | gene rule | PMID
Oxaloacetate Decarboxylase | H+ + Oxaloacetate => CO2 + Pyruvate | cytosol | 1.1.1.38, 1.1.1.40, 4.1.1.-, 4.1.1.3 | HMPREF1069_RS17175 or (HMPREF1069_RS25210 or HMPREF1069_RS17170) or (HMPREF1069_RS17165 or HMPREF1069_RS17110 or HMPREF1069_RS12465) | -
ATP:(R)-Glycerate 3-Phosphotransferase Ec:2.7.1.31 | ATP + D-glycerate => 3-Phospho-D-glycerate + ADP + H+ | cytosol | 2.7.1.31 | (HMPREF1069_RS26380 or Bovatus_RS13995 [WP_004323121.1] or HMPREF1069_RS25120) or HMPREF1069_RS12225 | -
Isocitrate:NADP+ Oxidoreductase (Decarboxylating) Ec:1.1.1.42 | Isocitrate + NADP+ <=> oxalatosuccinate(3-) + H+ + NADPH | cytosol | 1.1.1.42 | HMPREF1069_RS18790 | -
Oxalosuccinate:NADP+ Oxidoreductase (Decarboxylating) Ec:1.1.1.42 | oxalatosuccinate(3-) + H+ => 2-Oxoglutarate + CO2 | cytosol | 1.1.1.42 | HMPREF1069_RS18790 | -

Subsystem: Unassigned